Saccharomyces cerevisiae-O-971.6200882588859 (SandraCastilloPriego/CarveFungi): One carbon pool by folate
Organism: Saccharomyces cerevisiae
17 reactions and 9 genes.
The model file names no subsystems; reactions are grouped by the subsystem or pathway that their identifiers have in BiGG, VMH, KEGG or MetaCyc, so a group may be only a fragment of its pathway.

1. 5.10-methylenetetrahydrofolate:NADP+ oxidoreductase (1.5.1.5) (UF00776_M)
   (6R)-5,10-methylenetetrahydrofolate(2-) + NADP(3-) → (6R)-5,10-methenyltetrahydrofolate + NADPH(4-)  (mitochondrion)
   Genes: NP_009640.1

2. S-Aminomethyldihydrolipoylprotein:(6S)-tetrahydrofolate aminomethyltransferase (ammonia-forming) (2.1.2.10) (UF00852_M)
   H2O + (6R)-5,10-methenyltetrahydrofolate → (6S)-5-formyltetrahydrofolate + H+  (mitochondrion)
   Genes: NP_010302.1

3. 5-Formyltetrahydrofolate cyclo-ligase (ADP-forming) (6.3.3.2) (UF02372_M)
   (6S)-5-formyltetrahydrofolate + ATP(4-) → ADP(3-) + (6R)-5,10-methenyltetrahydrofolate + phosphate  (mitochondrion)

4. 5.10-Methenyltetrahydrofolate 5-hydrolase (decyclizing) (3.5.4.9) (UF01810_M)
   10-formyltetrahydrofolate(2-) + H+ ⇌ H2O + (6R)-5,10-methenyltetrahydrofolate  (mitochondrion)
   Genes: NP_009640.1

5. Formate:tetrahydrofolate ligase (ADP-forming) (6.3.4.3) (UF02378_M)
   ATP(4-) + formate + (6S)-5,6,7,8-tetrahydrofolate → 10-formyltetrahydrofolate(2-) + ADP(3-) + phosphate  (mitochondrion)
   Genes: NP_009640.1

6. 5.10-methylenetetrahydrofolate:NAD+ oxidoreductase (1.5.1.15) (UF00762_C)
   (6R)-5,10-methylenetetrahydrofolate(2-) + NAD(1-) → (6R)-5,10-methenyltetrahydrofolate + NADH(2-)  (cytosol)
   Genes: NP_013006.3

7. S-Aminomethyldihydrolipoylprotein:(6S)-tetrahydrofolate aminomethyltransferase (ammonia-forming) (2.1.2.10) (UF00852_C)
   H2O + (6R)-5,10-methenyltetrahydrofolate → (6S)-5-formyltetrahydrofolate + H+  (cytosol)
   Genes: NP_010302.1

8. 5-Formyltetrahydrofolate cyclo-ligase (ADP-forming) (6.3.3.2) (UF02372_C)
   (6S)-5-formyltetrahydrofolate + ATP(4-) → ADP(3-) + (6R)-5,10-methenyltetrahydrofolate + phosphate  (cytosol)
   Genes: NP_011110.1

9. (2.1.2.2) (UF00854_C)
   N(1)-(5-phospho-D-ribosyl)glycinamide(1-) + H2O + (6R)-5,10-methenyltetrahydrofolate → N(2)-formyl-N(1)-(5-phospho-D-ribosyl)glycinamide(2-) + 2 H+ + (6S)-5,6,7,8-tetrahydrofolate  (cytosol)
   Genes: NP_010696.3

10. Formate:tetrahydrofolate ligase (ADP-forming) (6.3.4.3) (UF02378_C)
   ATP(4-) + formate + (6S)-5,6,7,8-tetrahydrofolate → 10-formyltetrahydrofolate(2-) + ADP(3-) + phosphate  (cytosol)
   Genes: NP_011720.3

11. 5.10-Methenyltetrahydrofolate 5-hydrolase (decyclizing) (3.5.4.9) (UF01810_C)
   10-formyltetrahydrofolate(2-) + H+ ⇌ H2O + (6R)-5,10-methenyltetrahydrofolate  (cytosol)
   Genes: NP_011720.3

12. dihydrofolate:NAD+ oxidoreductase (1.5.1.3) (UF00767_C)
   folate(2-) + H+ + NADH(2-) → dihydrofolate(2-) + NAD(1-)  (cytosol)
   Genes: NP_014923.1 or NP_011915.1 or NP_014879.1

13. 5.6.7.8-tetrahydrofolate:NADP+ oxidoreductase (1.5.1.3) (UF00770_C)
   dihydrofolate(2-) + H+ + NADPH(4-) → NADP(3-) + (6S)-5,6,7,8-tetrahydrofolate  (cytosol)
   Genes: NP_014923.1 or NP_011915.1 or NP_014879.1

14. 5.10-methylenetetrahydrofolate:NADP+ oxidoreductase (1.5.1.5) (UF00776_C)
   (6R)-5,10-methylenetetrahydrofolate(2-) + NADP(3-) → (6R)-5,10-methenyltetrahydrofolate + NADPH(4-)  (cytosol)
   Genes: NP_011720.3

15. dihydrofolate:NADP+ oxidoreductase (1.5.1.3) (UF00768_C)
   folate(2-) + H+ + NADPH(4-) → dihydrofolate(2-) + NADP(3-)  (cytosol)
   Genes: NP_014923.1 or NP_011915.1 or NP_014879.1

16. 5.6.7.8-tetrahydrofolate:NAD+ oxidoreductase (1.5.1.3) (UF00771_C)
   dihydrofolate(2-) + H+ + NADH(2-) → NAD(1-) + (6S)-5,6,7,8-tetrahydrofolate  (cytosol)
   Genes: NP_014923.1 or NP_011915.1 or NP_014879.1

17. 5.6.7.8-tetrahydrofolate:NADP+ oxidoreductase (1.5.1.3) (UF00772_C)
   folate(2-) + 2 H+ + 2 NADPH(4-) → 2 NADP(3-) + (6S)-5,6,7,8-tetrahydrofolate  (cytosol)
   Genes: NP_014923.1 or NP_011915.1 or NP_014879.1

Genes: NP_013006.3, NP_014923.1, NP_011915.1, NP_014879.1, NP_011720.3, NP_009640.1, NP_010302.1, NP_010696.3, NP_011110.1